Steroid biosynthesis in Saccharomyces cerevisiae S288C
Subsystem of The Consensus Genome-Scale Metabolic Model of Yeast (hongzhonglu/digital_cell_course), a genome-scale metabolic model of Saccharomyces cerevisiae S288C. It holds 30 reactions and 15 genes.

1. acyl-CoA:sterol acyltransferase (oleoyl-CoA:episterol), ER membrane (r_0126), EC 2.3.1.26
   oleoyl-CoA + episterol <=> CoA + episteryl oleate  (endoplasmic reticulum membrane)
   Genes: ARE1
   Evidence: PMID 10672016

2. acyl-CoA:sterol acyltransferase (oleoyl-CoA:ergosterol), ER membrane (r_0127), EC 2.3.1.26
   oleoyl-CoA + ergosterol => CoA + ergosteryl oleate  (endoplasmic reticulum membrane)
   Genes: ARE1 or ARE2
   Evidence: PMID 10672016
   MetaNetX MNXR119161
   Note: rxnDirection curated (PR #227)

3. acyl-CoA:sterol acyltransferase (oleoyl-CoA:fecosterol), ER membrane (r_0128), EC 2.3.1.26
   oleoyl-CoA + fecosterol <=> CoA + fecosteryl oleate  (endoplasmic reticulum membrane)
   Genes: ARE1
   Evidence: PMID 10672016

4. acyl-CoA:sterol acyltransferase (oleoyl-CoA:lanosterol), ER membrane (r_0129), EC 2.3.1.26
   oleoyl-CoA + lanosterol => CoA + lanosteryl oleate  (endoplasmic reticulum membrane)
   Genes: ARE1
   Evidence: PMID 10672016
   MetaNetX MNXR119159
   Note: rxnDirection curated (PR #227)

5. acyl-CoA:sterol acyltransferase (oleoyl-CoA:zymosterol), ER membrane (r_0130), EC 2.3.1.26
   oleoyl-CoA + zymosterol <=> CoA + zymosteryl oleate  (endoplasmic reticulum membrane)
   Genes: ARE1
   Evidence: PMID 10672016

6. acyl-CoA:sterol acyltransferase (palmitoleoyl-CoA:episterol), ER membrane (r_0131), EC 2.3.1.26
   palmitoleoyl-CoA(4-) + episterol <=> CoA + episteryl palmitoleate  (endoplasmic reticulum membrane)
   Genes: ARE1
   Evidence: PMID 10672016

7. acyl-CoA:sterol acyltransferase (palmitoleoyl-CoA:ergosterol), ER membrane (r_0132), EC 2.3.1.26
   palmitoleoyl-CoA(4-) + ergosterol <=> CoA + ergosteryl palmitoleate  (endoplasmic reticulum membrane)
   Genes: ARE1 or ARE2
   Evidence: PMID 10672016

8. acyl-CoA:sterol acyltransferase (palmitoleoyl-CoA:fecosterol), ER membrane (r_0133), EC 2.3.1.26
   palmitoleoyl-CoA(4-) + fecosterol <=> CoA + fecosteryl palmitoleate  (endoplasmic reticulum membrane)
   Genes: ARE1
   Evidence: PMID 10672016

9. acyl-CoA:sterol acyltransferase (palmitoleoyl-CoA:lanosterol), ER membrane (r_0134), EC 2.3.1.26
   palmitoleoyl-CoA(4-) + lanosterol <=> CoA + lanosteryl palmitoleate  (endoplasmic reticulum membrane)
   Genes: ARE1
   Evidence: PMID 10672016

10. acyl-CoA:sterol acyltransferase (palmitoleoyl-CoA:zymosterol), ER membrane (r_0135), EC 2.3.1.26
   palmitoleoyl-CoA(4-) + zymosterol <=> CoA + zymosteryl palmitoleate  (endoplasmic reticulum membrane)
   Genes: ARE1
   Evidence: PMID 10672016

11. C-8 sterol isomerase (r_0243), EC 5.-.-.-
   fecosterol => episterol  (cytoplasm)
   Genes: ERG2
   KEGG R07497; MetaNetX MNXR96432

12. C-5 sterol desaturase (r_0242), EC 1.14.19.20
   episterol + H+ + NADPH + oxygen => ergosta-5,7,24(28)-trien-3beta-ol + 2 H2O + NADP(+)  (cytoplasm)
   Genes: ERG3
   MetaNetX MNXR126641

13. C-3 sterol dehydrogenase (r_0234), EC 1.1.1.170
   NADP(+) + zymosterol intermediate 1c => CO2 + NADPH + zymosterol intermediate 2  (cytoplasm)
   Genes: ERG26
   Evidence: PMID 22194828
   Note: model.S(601,210) curated (PR #222)

14. C-3 sterol keto reductase (zymosterol) (r_0237), EC 1.1.1.270
   H+ + NADPH + zymosterol intermediate 2 => NADP(+) + zymosterol  (cytoplasm)
   Genes: ERG27
   MetaNetX MNXR123719

15. cholestenol delta-isomerase, lumped reaction (r_1682)
   oxygen + S-adenosyl-L-methionine + zymosterol => ergosta-5,7,22,24(28)-tetraen-3beta-ol + H+ + 2 H2O + S-adenosyl-L-homocysteine  (cytoplasm)
   MetaNetX MNXR96688

16. C-s24 sterol reductase (r_0244), EC 1.3.1.71
   ergosta-5,7,22,24(28)-tetraen-3beta-ol + H+ + NADPH => ergosterol + NADP(+)  (endoplasmic reticulum)
   Genes: ERG4
   KEGG R05641; MetaNetX MNXR96407

17. lanosterol synthase (r_0698), EC 5.4.99.7
   (S)-2,3-epoxysqualene => lanosterol  (cytoplasm)
   Genes: ERG7
   KEGG R03199; MetaNetX MNXR101117

18. cytochrome P450 lanosterol 14-alpha-demethylase (NADP) (r_0317), EC 1.14.13.70, 1.6.2.4
   2 H+ + lanosterol + 3 NADPH + 3 oxygen => 4,4-dimethyl-5alpha-cholesta-8,14,24-trien-3beta-ol + formate + 4 H2O + 3 NADP(+)  (cytoplasm)
   Genes: ERG11 and NCP1
   Evidence: PMID 10622712
   KEGG R05640; MetaNetX MNXR109729

19. C-14 sterol reductase (r_0231), EC 1.3.1.70
   4,4-dimethyl-5alpha-cholesta-8,14,24-trien-3beta-ol + H+ + NADPH => 14-demethyllanosterol + NADP(+)  (cytoplasm)
   Genes: ERG24
   KEGG R05639; MetaNetX MNXR109728

20. C-4 sterol methyl oxidase (4,4-dimethylzymosterol) (r_0241), EC 1.14.13.72
   14-demethyllanosterol [cytoplasm] + 5 H+ [cytoplasm] + 3 oxygen [cytoplasm] + 6 Ferrocytochrome b5 [endoplasmic reticulum membrane] => 4beta-methylzymosterol-4alpha-carboxylic acid [cytoplasm] + 4 H2O [cytoplasm] + 6 Ferricytochrome b5 [endoplasmic reticulum membrane]
   Genes: ERG25
   KEGG R07509; MetaNetX MNXR111130
   Note: model.S(601,217) curated (PR #222)

21. C-3 sterol dehydrogenase (4-methylzymosterol) (r_0235), EC 1.1.1.170
   4beta-methylzymosterol-4alpha-carboxylic acid + NAD => 3-dehydro-4-methylzymosterol + CO2 + NADH  (cytoplasm)
   Genes: ERG26
   MetaNetX MNXR128630
   Note: model.S(601,211) curated (PR #222)

22. C-3 sterol keto reductase (4-methylzymosterol) (r_0236), EC 1.1.1.270
   3-dehydro-4-methylzymosterol + H+ + NADPH => 4alpha-methylzymosterol + NADP(+)  (cytoplasm)
   Genes: ERG27
   KEGG R07495; MetaNetX MNXR111123

23. C-4 methyl sterol oxidase (r_0238), EC 1.14.13.72
   4alpha-methylzymosterol + H+ + NADPH + oxygen => H2O + NADP(+) + zymosterol intermediate 1a  (cytoplasm)
   Genes: ERG25
   MetaNetX MNXR128521

24. C-4 methyl sterol oxidase (r_0239), EC 1.14.13.72
   H+ + NADPH + oxygen + zymosterol intermediate 1a => 2 H2O + NADP(+) + zymosterol intermediate 1b  (cytoplasm)
   Genes: ERG25
   MetaNetX MNXR128522

25. C-4 methyl sterol oxidase (r_0240), EC 1.14.13.72
   NADPH + oxygen + zymosterol intermediate 1b => H2O + NADP(+) + zymosterol intermediate 1c  (cytoplasm)
   Genes: ERG25
   Evidence: PMID 22194828
   Note: model.S(601,216) curated (PR #222)

26. squalene epoxidase (NAD) (r_1010), EC 1.14.14.17
   H+ + NADH + oxygen + squalene => (S)-2,3-epoxysqualene + H2O + NAD  (endoplasmic reticulum)
   Genes: ERG1
   Evidence: PMID 10622712
   MetaNetX MNXR104528

27. squalene epoxidase (NADP) (r_1011), EC 1.14.14.17
   H+ + NADPH + oxygen + squalene => (S)-2,3-epoxysqualene + H2O + NADP(+)  (endoplasmic reticulum)
   Genes: ERG1
   Evidence: PMID 10622712
   KEGG R02874; MetaNetX MNXR104447

28. squalene synthase (r_1012), EC 2.5.1.21
   2 farnesyl diphosphate + H+ + NADPH => 2 diphosphate + NADP(+) + squalene  (cytoplasm)
   Genes: ERG9
   KEGG R06223; MetaNetX MNXR104529

29. zymosteryl ester hydrolase (16:1), cell envelope (r_3262), EC 3.1.1.13
   H2O + zymosteryl palmitoleate => H+ + zymosterol + palmitoleate  (cell envelope)
   Genes: YEH2
   Evidence: PMID 15632184

30. zymosteryl ester hydrolase (18:1), cell envelope (r_3263), EC 3.1.1.13
   H2O + zymosteryl oleate => H+ + zymosterol + oleate  (cell envelope)
   Genes: YEH2
   Evidence: PMID 15632184

Genes: ARE1, ARE2, ERG24, ERG26, ERG27, ERG25, ERG3, ERG2, ERG4, ERG11, NCP1, ERG7, ERG1, ERG9, YEH2